One subsystem of model (SysBioChalmers/EnzymeConstrained_humanModels), a genome-scale metabolic model of Homo sapiens: 15 reactions and 377 genes.

1. Carboxylesterase, EC 3.1.1.1, 3.1.1.84, 3.1.1.56
   cocaine + H2O => benzoate + ecgonine-methyl ester + H+  (cytosol)
   Genes: CES2

2. HMR_8645, EC 3.1.1.84
   cocaine + H2O => benzoate + ecgonine-methyl ester + H+  (endoplasmic reticulum)
   Genes: CES2

3. HMR_9474, EC 2.1.1.6
   hippurate + SAM => O-methylhippurate + SAH  (cytosol)
   Genes: COMT or LRRC51 or TOMT
   Evidence: PMID 4436409

4. GTP:5-Hydroxy-L-Lysine O-Phosphotransferase, EC 2.7.1.81
   GTP + L-hydroxylysine <=> GDP + 5-Phosphonooxy-L-lysine  (cytosol)
   Genes: HYKK

5. 5-Phosphonooxy-L-Lysine Phospho-Lyase, EC 4.2.3.134
   H2O + 5-Phosphonooxy-L-lysine => 2-aminoadipate 6-semialdehyde + H+ + NH3 + Pi  (cytosol)
   Genes: PHYKPL

6. HMR_9571, EC 2.3.2.2
   gamma-glutamyl-beta-cyanoalanine + H2O => glutamate + H+ + L-3-cyanoalanine  (extracellular)
   Genes: GGT5 or GGT1 or GGT7 or GGTLC3
   Evidence: PMID 1968061

7. HMR_9572, EC 2.3.2.2
   glutamate + 2 H+ + L-3-cyanoalanine => CO2 + gamma-glutamyl-3-aminopropiononitrile + H2O  (extracellular)
   Genes: GGT5 or GGT1 or GGT7 or GGTLC3
   Evidence: PMID 1968061

8. HMR_9488, EC 2.7.11.19
   2 [phosphorylase B] + 4 ATP => [phosphorylase A] + 4 ADP  (cytosol)
   Genes: PHKA2 or CALM2 or PHKG2 or CALM3 or CALM1

9. HMR_9489, EC 3.1.3.17
   [phosphorylase A] + 4 H2O => 2 [phosphorylase B] + 4 Pi  (cytosol)

10. HMR_9493, EC 2.7.11.18
   m00190c + ATP => [myosin light chain]-phosphate + ADP  (cytosol)
   Genes: MYLK or OBSL1

11. HMR_9494, EC 3.1.3.53
   [myosin light chain]-phosphate + H2O => m00190c + Pi  (cytosol)

12. HMR_9516, EC 3.1.3.43
   [pyruvate dehydrogenase (acetyl transferring)]-phosphate + H2O => [pyruvate dehydrogenase (acetyl transferring)] + Pi  (cytosol)
   Genes: PDP1 or PDP2

13. HMR_9517, EC 2.7.11.2
   [pyruvate dehydrogenase (acetyl transferring)] + ATP => [pyruvate dehydrogenase (acetyl transferring)]-phosphate + ADP + H+  (cytosol)
   Genes: PDK2 or PDK3 or PDK1

14. HMR_9577, EC 2.7.11.1, 2.7.11.8, 2.7.11.9, 2.7.11.10, 2.7.11.11, 2.7.11.12, 2.7.11.13, 2.7.11.17, 2.7.11.21, 2.7.11.22, 2.7.11.24, 2.7.11.25, 2.7.11.30, 2.7.12.1, 2.7.12.2
   [protein] + ATP => ADP + phosphoprotein  (cytosol)
   Genes: (TGFBR1 and TGFBR2) or (IKBKB and CHUK) or (CSNK2A2 and CSNK2A1) or (CDK8 and CDK19) or (RAF1 and BRAF) or CAMKK1 or PRKAR2B or MAP3K14 or MAP3K9 or CDKL3 or MARK4 or CDK11A or DYRK4 or MAP4K3 or MAP4K5 or CLK1 or PRKCH or VRK2 or MAP2K3 or TRIO or MAPK9 or EIF2AK2 or CDK14 or RIOK2 or CDK17 or WNK1 or HIPK2 or PKN2 or MAP2K4 or SLK or PRKCQ or CDK13 or PRKCZ or ROCK1 or MAPK6 or CSNK2A2 or CAMK2A or MAP4K4 or PRKACA or RPS6KA6 or SPEG or MARK2 or STK10 or MAP3K13 or NUAK1 or MARK3 or MAP2K7 or ARAF or MKNK1 or MOK or STK17B or ULK2 or MAP3K4 or MAST2 or EIF2AK1 or NLK or AURKA or MAPKAPK5 or IRAK3 or MAP3K20 or MAP3K1 or SRPK1 or CDC7 or MAST3 or MKNK2 or MAPK1 or CDKL1 or VRK1 or RPS6KA5 or STK4 or CSNK2A1 or RIOK3 or PIM2 or CDK16 or STK24 or MAPK3 or SGK3 or RIPK2 or STK3 or DMPK or VRK3 or DYRK1B or AKT2 or PRKD2 or MAST1 or CDK6 or PRKAG2 or LIMK1 or TESK1 or MAPK8 or BMPR1A or MAP3K8 or RPS6KB1 or PRKAR1A or HIPK3 or CAMKK2 or MAPK14 or STK38 or CILK1 or PRP4K or TTK or CERT1 or CLK4 or CSNK1A1 or PRKAR2A or NEK11 or MAPKAPK3 or ACVR2B or NEK4 or ACVR1 or STK16 or PASK or STK25 or PRKD3 or AAK1 or MARK1 or AKT3 or CDK18 or NEK2 or RPS6KA1 or STK11 or SGK1 or NEK6 or NEK9 or MASTL or ACVR2A or CIT or PKN1 or CDK2 or RIOK1 or GTF2F1 or STK35 or WNK4 or MAP2K2 or DYRK2 or PKMYT1 or EIF2AK4 or PRKCSH or STK33 or PAK4 or MAP3K10 or LATS1 or PRKAB2 or PRKAA1 or DSTYK or DCLK1 or CSNK1G2 or CDK7 or IRAK2 or CAMK1 or ROCK2 or STK26 or TAOK3 or SRPK2 or MAP3K7 or CDK4 or ACVR1B or NEK3 or RPS6KC1 or CDK9 or PRPF4 or PIM1 or RIPK1 or NEK1 or MAP2K5 or CDK15 or BMP2K or MAP3K12 or TSSK4 or ULK3 or PDPK1 or MINK1 or CSNK1D or AKT1 or PLK4 or MAP3K6 or PRKACB or DYRK3 or MAP3K21 or CDC42BPA or CAMK2D or PLK2 or TLK2 or CASK or TAF1 or CAMK2G or PAK1 or ATM or CHEK1 or TAOK2 or LATS2 or CSNK1G3 or NEK7 or UHMK1 or CAMK4 or STK32B or PRKCA or LRRK1 or TNIK or CDK20 or MAPK13 or BUB1B or SMG1 or DYRK1A or PINK1 or PSKH1 or PKN3 or BRSK1 or TAOK1 or SIK3 or NEK8 or RPS6KA4 or MAPKAPK2 or HIPK1 or STK36 or NUAK2 or PRKCI or SNRK or PRKCD or STK17A or CDK5 or FASTK or MELK or STK32C or ILK or WEE1 or MAPK7 or PLK1 or CDK12 or DAPK3 or ULK4 or MAP4K2 or PBK or MLKL or MAP2K1 or CSNK1G1 or BUB1 or MAP3K2 or SIK2 or CDK1 or DCLK2 or PRKCE or CDC42BPG or EIF2AK3 or TP53RK or OXSR1 or MAP3K11 or PLK3 or ATR or RPS6KB2 or CLK2 or ULK1 or RPS6KA3 or ERN1 or GAK or AURKB or CLK3 or PAK2 or LIMK2 or CAMK1D or RIPK4 or TBK1 or CHEK2 or PRKX or IRAK1 or PRKD1 or CDK10 or MAPK11 or BCR or MAPK12 or PRKAR1B or PIK3R4 or DAPK1 or MAP3K5 or IRAK4 or PIM3 or TLK1 or STK39 or CDC42BPB or MAP3K3 or BMPR2 or WHR1 or CSNK2B or STK38L or CSNK1E or CDK11B or CDK3 or PRKDC or IKBKE

15. HMR_9578, EC 3.1.3.16
   H2O + phosphoprotein => [protein] + Pi  (cytosol)
   Genes: (PPP3CA and PPP3R1) or (PPP2R1A and PPP2CA) or (PPP2CB and PPP2R1A and PPP2R2A) or PPP5C or PHLPP2 or CTDP1 or PPP2R3A or DUSP12 or PHLPP1 or SSH1 or PPM1F or CDKN3 or PPM1A or PPP3CB or DUSP3 or PTPMT1 or DUSP16 or EPM2A or DUSP22 or PPM1G or PPP6C or PPP1R3C or DUSP1 or DUSP4 or PPP3CC or RPAP2 or STYXL1 or ILKAP or PPP2R1B or PPM1B or DUSP5 or DUSP6 or SSH2 or DUSP10 or DUSP11 or CTDSP1 or CTDSPL or DUSP15 or PPP4C or PPP2R2B or DUSP2 or DUSP23 or SSU72 or DUSP19 or PPM1K or DUSP7 or PPM1M or UBLCP1 or DUSP18 or ENSG00000167393 or PPM1D or PPP1CA or SSH3 or CTDSP2 or PPP1R2 or PPP1CC or DUSP28 or PPP1CB or PGAM5 or DUSP14

Subsystem: Isolated